Inositol phosphate metabolism - Candidatus Palibaumannia cicadellinicola BGSS
KEGG pathway bcib00562
Organism: Candidatus Palibaumannia cicadellinicola BGSS (Prokaryotes > Bacteria > other Gammaproteobacteria > Palibaumannia)
Derived from the reference map by orthology, which does not show that the pathway is active here.
Only part of this genome's gene assignments is listed here.
Class: Metabolism > Carbohydrate metabolism

## Reactions
1D-myo-Inositol 3-phosphate => myo-Inositol. 1D-myo-Inositol 3-phosphate + H2O <=> myo-Inositol + Orthophosphate (R01187, EC 3.1.3.25). Catalysed by myo-inositol-1(or 4)-monophosphatase: IM45_009.
Inositol 1-phosphate => myo-Inositol. Inositol 1-phosphate + H2O <=> myo-Inositol + Orthophosphate (R01185, EC 3.1.3.25). Catalysed by myo-inositol-1(or 4)-monophosphatase: IM45_009.
Glycerone phosphate => D-Glyceraldehyde 3-phosphate. D-Glyceraldehyde 3-phosphate <=> Glycerone phosphate (R01015, EC 5.3.1.1). Catalysed by triosephosphate isomerase (TIM): IM45_381.
myo-Inositol 4-phosphate => myo-Inositol. myo-Inositol 4-phosphate + H2O <=> myo-Inositol + Orthophosphate (R01186, EC 3.1.3.25). Catalysed by myo-inositol-1(or 4)-monophosphatase: IM45_009.
